NT5025 (franciscozorrilla/melanie_screen_GEMs): Transport, Outer Membrane Porin
Organism: an organism or community that the file does not name
79 reactions and 4 genes.
The model file names no subsystems; reactions are grouped by the subsystem or pathway that their identifiers have in BiGG, VMH, KEGG or MetaCyc, so a group may be only a fragment of its pathway.

reaction | equation | compartment | EC | gene rule | PMID
4HBAtex: 4-hydroxy-benzyl alcohol transport via diffusion (extracellular to periplasm) | 4-Hydroxy-benzyl alcohol [extracellular space] <=> 4-Hydroxy-benzyl alcohol [periplasm] | several | - | NZ_CP022122_1_1714 or NZ_CP022122_1_795 | -
ACGAM1Ptex: N-acetyl-D-glucosamine 1-phosphate transport via diffusion (extracellular to periplasm) | N-Acetyl-D-glucosamine 1-phosphate [extracellular space] <=> N-Acetyl-D-glucosamine 1-phosphate [periplasm] | several | - | - | -
ACMANAtex: N-acetyl-D-mannosamine transport via diffusion (extracellular to periplasm) | N-Acetyl-D-mannosamine [extracellular space] <=> N-Acetyl-D-mannosamine [periplasm] | several | - | - | -
ACMUMtex: N-acetylmuramate transport via diffusion (extracellular to periplasm) | N-Acetylmuramate [extracellular space] => N-Acetylmuramate [periplasm] | several | - | - | -
ACtex: Acetate transport via diffusion (extracellular to periplasm) | Acetate [extracellular space] <=> Acetate [periplasm] | several | - | NZ_CP022122_1_1714 or NZ_CP022122_1_795 | -
ALAtex: L-alanine transport via diffusion (extracellular to periplasm) | L-Alanine [extracellular space] <=> L-Alanine [periplasm] | several | - | - | -
ANHGMtex: GlcNAc-anhMurNAc transport via diffusion (extracellular to periplasm) | N-Acetyl-D-glucosamine(anhydrous)N-Acetylmuramic acid [extracellular space] <=> N-Acetyl-D-glucosamine(anhydrous)N-Acetylmuramic acid [periplasm] | several | - | - | -
ASO3tex: Arsenite transport via diffusion (extracellular to periplasm) | Arsenite [extracellular space] <=> Arsenite [periplasm] | several | - | - | -
BUTtex: Butyrate transport via diffusion (extracellular to periplasm) | Butyrate (n-C4:0) [extracellular space] <=> Butyrate (n-C4:0) [periplasm] | several | - | NZ_CP022122_1_1714 or NZ_CP022122_1_795 | -
CA2tex: Calcium (Ca+2) transport via diffusion (extracellular to periplasm) | Calcium [extracellular space] <=> Calcium [periplasm] | several | 3.6.3.8 | NZ_CP022122_1_1714 or NZ_CP022122_1_795 | -
CD2tex: Cadmium (Cd+2) transport via diffusion (extracellular to periplasm) | Cadmium [extracellular space] <=> Cadmium [periplasm] | several | - | NZ_CP022122_1_1714 or NZ_CP022122_1_795 | -
CHTBStex: Chitobiose transport via diffusion (extracellular to periplasm) | N,N'-diacetylchitobiose [extracellular space] <=> N,N'-diacetylchitobiose [periplasm] | several | - | - | -
CLtex: Chloride (Cl-1) transport via diffusion (extracellular to periplasm) | Chloride [extracellular space] <=> Chloride [periplasm] | several | - | NZ_CP022122_1_1714 or NZ_CP022122_1_795 | -
CO2tex: CO2 transport via diffusion (extracellular to periplasm) | CO2 [extracellular space] <=> CO2 [periplasm] | several | - | NZ_CP022122_1_1714 or NZ_CP022122_1_795 | -
COBALT2tex: Cobalt (Co+2) transport via diffusion (extracellular to periplasm) | Co2+ [extracellular space] <=> Co2+ [periplasm] | several | - | NZ_CP022122_1_1714 or NZ_CP022122_1_795 | -
CRNtex: L-carnitine transport via diffusion (extracellular to periplasm) | L-Carnitine [extracellular space] <=> L-Carnitine [periplasm] | several | - | - | -
CU2tex: Copper (Cu+2) transport via diffusion (extracellular to periplasm) | Cu2+ [extracellular space] <=> Cu2+ [periplasm] | several | - | NZ_CP022122_1_1714 or NZ_CP022122_1_795 | -
CYStex: L-cysteine transport via diffusion (extracellular to periplasm) | L-Cysteine [extracellular space] <=> L-Cysteine [periplasm] | several | - | - | -
DALAtex: D-Alanine transport via diffusion (extracellular to periplasm) | D-Alanine [extracellular space] <=> D-Alanine [periplasm] | several | - | - | -
DRIBtex: Deoxyribose transport via diffusion extracellular to periplasm | Deoxyribose [extracellular space] <=> Deoxyribose [periplasm] | several | - | - | -
ETOHtex: Ethanol transport via diffusion (extracellular to periplasm) | Ethanol [extracellular space] <=> Ethanol [periplasm] | several | - | NZ_CP022122_1_1714 or NZ_CP022122_1_795 | -
FE2tex: Iron (II) transport via diffusion (extracellular to periplasm) | Fe2+ [extracellular space] <=> Fe2+ [periplasm] | several | - | NZ_CP022122_1_1714 or NZ_CP022122_1_795 | -
FE3tex: Iron (III) transport via diffusion (extracellular to periplasm) | Fe3+ [extracellular space] <=> Fe3+ [periplasm] | several | - | NZ_CP022122_1_1714 or NZ_CP022122_1_795 | -
FORtex: Formate transport via diffusion (extracellular to periplasm) | Formate [extracellular space] <=> Formate [periplasm] | several | - | NZ_CP022122_1_1714 or NZ_CP022122_1_795 | -
FRUtex: D-fructose transport via diffusion (extracellular to periplasm) | D-Fructose [extracellular space] <=> D-Fructose [periplasm] | several | - | - | -
G3PCtex: Glycero-3-phosphocholine transport via diffusion (extracellular to periplasm) | Sn-Glycero-3-phosphocholine [extracellular space] <=> Sn-Glycero-3-phosphocholine [periplasm] | several | - | - | -
G3PItex: Glycero-3-phospho-1-inositol transport via diffusion (extracellular to periplasm) | Sn-Glycero-3-phospho-1-inositol [extracellular space] <=> Sn-Glycero-3-phospho-1-inositol [periplasm] | several | - | - | -
G3PStex: Glycerophosphserine transport via diffusion (extracellular to periplasm) | Glycerophosphoserine [extracellular space] <=> Glycerophosphoserine [periplasm] | several | - | - | -
GALTtex: Galactitol transport via diffusion (extracellular to periplasm) | Galactitol [extracellular space] <=> Galactitol [periplasm] | several | - | - | -
GALURtex: D-galacturonate transport via diffusion (extracellular to periplasm) | D-Galacturonate [extracellular space] <=> D-Galacturonate [periplasm] | several | - | NZ_CP022122_1_1714 or NZ_CP022122_1_795 | -
GAMtex: D-glucosamine transport via diffusion (extracellular to periplasm) | D-Glucosamine [extracellular space] <=> D-Glucosamine [periplasm] | several | - | - | -
GLCtex: Glucose transport via diffusion (extracellular to periplasm) | D-Glucose [extracellular space] <=> D-Glucose [periplasm] | several | - | - | -
GLCURtex: D-glucuronat transport via diffusion (extracellular to periplasm) | D-Glucuronate [extracellular space] <=> D-Glucuronate [periplasm] | several | - | NZ_CP022122_1_1714 or NZ_CP022122_1_795 | -
GLNtex: L-glutamine transport via diffusion (extracellular to periplasm) | L-Glutamine [extracellular space] <=> L-Glutamine [periplasm] | several | - | - | -
GLYBtex: Glycine betaine transport via diffusion (extracellular to periplasm) | Glycine betaine [extracellular space] <=> Glycine betaine [periplasm] | several | - | - | -
GLYC2Ptex: Glycerol-2-phosphate transport via diffusion (extracellular to periplasm) | Glycerol 2-phosphate [extracellular space] <=> Glycerol 2-phosphate [periplasm] | several | - | - | -
GLYCtex: Glycerol transport via diffusion (extracellular to periplasm) | Glycerol [extracellular space] <=> Glycerol [periplasm] | several | - | NZ_CP022122_1_1714 or NZ_CP022122_1_795 | -
GLYtex: Glycine transport via diffusion (extracellular to periplasm) | Glycine [extracellular space] <=> Glycine [periplasm] | several | - | - | -
GTHRDtex: Glutathione transport via diffusion (extracellular to periplasm) | Reduced glutathione [extracellular space] <=> Reduced glutathione [periplasm] | several | - | - | -
H2Otex: H2O transport via diffusion (extracellular to periplasm) | H2O [extracellular space] <=> H2O [periplasm] | several | - | NZ_CP022122_1_1714 or NZ_CP022122_1_795 or NZ_CP022122_1_933 (can also be spontaneous) | -
H2tex: Hydrogen transport via diffusion (extracellular to periplasm) | H2 [extracellular space] <=> H2 [periplasm] | several | - | NZ_CP022122_1_1714 or NZ_CP022122_1_795 | -
Htex: Proton transport via diffusion (extracellular to periplasm) | H+ [extracellular space] <=> H+ [periplasm] | several | - | NZ_CP022122_1_1714 or NZ_CP022122_1_795 | -
HYXNtex: Hypoxanthine transport via diffusion (extracellular to periplasm) | Hypoxanthine [extracellular space] <=> Hypoxanthine [periplasm] | several | - | NZ_CP022122_1_1714 or NZ_CP022122_1_795 | -
ILEtex: L-isoleucine transport via diffusion (extracellular to periplasm) | L-Isoleucine [extracellular space] <=> L-Isoleucine [periplasm] | several | - | NZ_CP022122_1_1714 or NZ_CP022122_1_795 | -
INSTtex: Inositol transport via diffusion (extracellular to periplasm) | Myo-Inositol [extracellular space] <=> Myo-Inositol [periplasm] | several | - | - | -
Ktex: Potassium transport via diffusion (extracellular to periplasm) | Potassium [extracellular space] <=> Potassium [periplasm] | several | - | NZ_CP022122_1_1714 or NZ_CP022122_1_795 | -
LEUtex: L-leucine transport via diffusion (extracellular to periplasm) | L-Leucine [extracellular space] <=> L-Leucine [periplasm] | several | - | NZ_CP022122_1_1714 or NZ_CP022122_1_795 | -
LYStex: L-lysine transport via diffusion (extracellular to periplasm) | L-Lysine [extracellular space] <=> L-Lysine [periplasm] | several | - | NZ_CP022122_1_1714 or NZ_CP022122_1_795 | -
MEOHtex: Methanol transport via diffusion (extracellular to periplasm) | Methanol [extracellular space] <=> Methanol [periplasm] | several | - | NZ_CP022122_1_1714 or NZ_CP022122_1_795 | -
MG2tex: Magnesium (Mg+2) transport via diffusion (extracellular to periplasm) | Magnesium [extracellular space] <=> Magnesium [periplasm] | several | - | NZ_CP022122_1_1714 or NZ_CP022122_1_795 | -
MNtex: Manganese (Mn+2) transport via diffusion (extracellular to periplasm) | Mn2+ [extracellular space] <=> Mn2+ [periplasm] | several | - | NZ_CP022122_1_1714 or NZ_CP022122_1_795 | -
MOBDtex: Molybdate transport via diffusion (extracellular to periplasm) | Molybdate [extracellular space] <=> Molybdate [periplasm] | several | - | NZ_CP022122_1_1714 or NZ_CP022122_1_795 | -
NAtex: Sodium transport via diffusion (extracellular to periplasm) | Sodium [extracellular space] <=> Sodium [periplasm] | several | - | NZ_CP022122_1_1714 or NZ_CP022122_1_795 | -
NH4tex: Ammonia transport via diffusion (extracellular to periplasm) | Ammonium [extracellular space] <=> Ammonium [periplasm] | several | - | NZ_CP022122_1_1714 or NZ_CP022122_1_795 (can also be spontaneous) | -
NI2tex: Nickel transport via diffusion (extracellular to periplasm) | Nickel [extracellular space] <=> Nickel [periplasm] | several | - | NZ_CP022122_1_1714 or NZ_CP022122_1_795 | -
NO2tex: Nitrite transport via diffusion (extracellular to periplasm) | Nitrite [extracellular space] <=> Nitrite [periplasm] | several | - | NZ_CP022122_1_1714 or NZ_CP022122_1_795 | -
NO3tex: Nitrate transport via diffusion (extracellular to periplasm) | Nitrate [extracellular space] <=> Nitrate [periplasm] | several | - | NZ_CP022122_1_1714 or NZ_CP022122_1_795 | -
NOtex: Nitric oxide transport via diffusion (extracellular to periplasm) | Nitric oxide [extracellular space] <=> Nitric oxide [periplasm] | several | - | - | -
ORNtex: Ornithine transport via diffusion (extracellular to periplasm) | Ornithine [extracellular space] <=> Ornithine [periplasm] | several | - | - | -
PItex: Phosphate transport via diffusion (extracellular to periplasm) | Phosphate [extracellular space] <=> Phosphate [periplasm] | several | - | NZ_CP022122_1_1714 or NZ_CP022122_1_795 | -
PNTOtex: Pantothenate transport via diffusion (extracellular to periplasm) | (R)-Pantothenate [extracellular space] <=> (R)-Pantothenate [periplasm] | several | - | - | -
PPALtex: Propanal transport via diffusion (extracellular to periplasm) | Propanal [extracellular space] <=> Propanal [periplasm] | several | - | - | -
PPAtex: Propionate transport via diffusion | Propionate (n-C3:0) [extracellular space] <=> Propionate (n-C3:0) [periplasm] | several | - | NZ_CP022122_1_1714 or NZ_CP022122_1_795 | -
PTRCtex: Putrescine transport via diffusion (extracellular to periplasm) | Putrescine [extracellular space] <=> Putrescine [periplasm] | several | - | - | -
PYRtex: Pyruvate transport via diffusion (extracellular to periplasm) | Pyruvate [extracellular space] <=> Pyruvate [periplasm] | several | - | NZ_CP022122_1_1714 or NZ_CP022122_1_795 | -
RIBtex: Ribose transport via diffusion (extracellular to periplasm) | D-Ribose [extracellular space] <=> D-Ribose [periplasm] | several | - | - | -
SALCHSXtex: Salmochelin SX via diffusion extracellular to periplasm | Salmochelin-SX [extracellular space] <=> Salmochelin-SX [periplasm] | several | - | - | -
SO3tex: Sulfite transport via diffusion (extracellular to periplasm) | Sulfite [extracellular space] <=> Sulfite [periplasm] | several | - | NZ_CP022122_1_1714 or NZ_CP022122_1_795 | -
SO4tex: Sulfate transport via diffusion (extracellular to periplasm) | Sulfate [extracellular space] <=> Sulfate [periplasm] | several | - | NZ_CP022122_1_1714 or NZ_CP022122_1_795 | -
SPMDtex: Spermidine transport via diffusion (extracellular to periplasm) | Spermidine [extracellular space] <=> Spermidine [periplasm] | several | - | - | -
SUCRtex: Sucrose transport transport via diffusion (extracellular to periplasm) | Sucrose [extracellular space] <=> Sucrose [periplasm] | several | - | - | -
SUCtpp: Sucrose transport via permease | Sucrose [periplasm] => Sucrose [cytosol] | several | - | NZ_CP022122_1_1641 | -
TAURtex: Taurine transport via diffusion (extracellular to periplasm) | Taurine [extracellular space] <=> Taurine [periplasm] | several | - | NZ_CP022122_1_1714 or NZ_CP022122_1_795 | -
TREtex: Trehalose transport via diffusion (extracellular to periplasm) | Trehalose [extracellular space] <=> Trehalose [periplasm] | several | - | - | -
TSULtex: Thiosulfate transport via diffusion (extracellular to periplasm) | Thiosulfate [extracellular space] <=> Thiosulfate [periplasm] | several | - | NZ_CP022122_1_1714 or NZ_CP022122_1_795 | -
VALtex: L-valine transport via diffusion (extracellular to periplasm) | L-Valine [extracellular space] <=> L-Valine [periplasm] | several | - | NZ_CP022122_1_1714 or NZ_CP022122_1_795 | -
XYLtex: D-xylose transport via diffusion (extracellular to periplasm) | D-Xylose [extracellular space] <=> D-Xylose [periplasm] | several | - | - | -
XYLUtex: L-xylulose transport via diffusion (extracellular to periplasm) | L-Xylulose [extracellular space] <=> L-Xylulose [periplasm] | several | - | - | -
Zn2tex: Zinc (Zn+2) transport via diffusion (extracellular to periplasm) | Zinc [extracellular space] <=> Zinc [periplasm] | several | - | NZ_CP022122_1_1714 or NZ_CP022122_1_795 | -